One subsystem of TBhypo2152_SEED_model (joshamilton/Hamilton_acI_2017), a genome-scale metabolic model of an organism or community that the file does not name: 6 reactions and 6 genes.
The model file names no subsystems; reactions are grouped by the subsystem or pathway that their identifiers have in BiGG, VMH, KEGG or MetaCyc, so a group may be only a fragment of its pathway.

- Chorismate <-> Isochorismate in the cytosol_0. Chorismate hydroxymutase (EC 5.4.99.6), encoded by TBhypo2152_CDS_1183 or TBhypo2152_CDS_1183.
- Isochorismate + H+ + 2-Oxoglutarate -> 2-Succinyl-5-enolpyruvyl-6-hydroxy-3-cyclohexene-1-carboxylate + CO2 in the cytosol_0. 2-succinyl-5-enolpyruvyl-6-hydroxy-3-cyclohexene-1-carboxylate (EC 2.2.1.9), encoded by TBhypo2152_CDS_1184.
- 2-Oxoglutarate + L-Tyrosine <-> p-hydroxyphenylpyruvate + L-Glutamate in the cytosol_0. L-Tyrosine:2-oxoglutarate aminotransferase (EC 2.6.1.5), encoded by TBhypo2152_CDS_1561 and unknown gene.
- SHCHC -> Succinylbenzoate + H2O in the cytosol_0. O-succinylbenzoate-CoA synthase (EC 4.2.1.-), encoded by TBhypo2152_CDS_1185.
- Succinylbenzoate + H+ + ATP + CoA -> AMP + Succinylbenzoyl-CoA + PPi in the cytosol_0. O-Succinylbenzoate:CoA ligase (AMP-forming) (EC 6.2.1.26), encoded by TBhypo2152_CDS_1187.
- H+ + Succinylbenzoyl-CoA -> H2O + 1,4-Dihydroxy-2-naphthoyl-CoA in the cytosol_0. rxn05024 (EC 4.1.3.36), encoded by TBhypo2152_CDS_1186.

Subsystem: Ubiquinone and other terpenoid-quinone biosynthesis